17453 (SBRG/Pseudomonas_putida_GEMs): Propanoate metabolism
Organism: an organism or community that the file does not name
5 reactions and 4 genes.
The model file names no subsystems; reactions are grouped by the subsystem or pathway that their identifiers have in BiGG, VMH, KEGG or MetaCyc, so a group may be only a fragment of its pathway.

1. acetoacetyl CoA synthetase (AACOAT), EC 6.2.1.16
   Acetoacetate + ATP + CoA => Acetoacetyl-CoA + AMP + Diphosphate  (cytosol)
   Genes: PP_3071

2. S Methylmalonate semialdehydeNAD oxidoreductase CoA propanoylating (MMTSAO), EC 1.2.1.27
   CoA + (S)-Methylmalonate semialdehyde + NAD+ => CO2 + NADH + Propanoyl-CoA  (cytosol)
   Genes: PP_4667

3. 2 HydroxybutyrateNAD oxidoreductase (2HBO), EC 1.1.1.27
   2 Hydroxybutyrate + NAD+ <=> 2-Oxobutanoate + H+ + NADH  (cytosol)

4. 3-hydroxypropionate dehydrogenase (3HPPD), EC 1.1.1.59
   3-Hydroxypropanoate + NAD+ => H+ + Malonate semialdehyde + NADH  (cytosol)
   Genes: 31800_02461

5. acetyl CoA synthase propionate (ACS2), EC 6.2.1.1
   ATP + CoA + Propionate (n-C3:0) => AMP + Propanoyl-CoA + Diphosphate  (cytosol)
   Genes: prpE [PP_2351]

Genes: PP_3071, PP_4667, 31800_02461, prpE